iABA974 (AzizBenA/iABA974_SoF1_GEM): Lipid Metabolism
Organism: an organism or community that the file does not name
4 reactions and 2 genes.
The model file names no subsystems; reactions are grouped by the subsystem or pathway that their identifiers have in BiGG, VMH, KEGG or MetaCyc, so a group may be only a fragment of its pathway.

1. 3R-3-Hydroxybutanoyl-acyl-carrier-protein hydro-lyase
   R-3-Hydroxybutanoyl-acyl-carrier protein <=> But-2-enoyl-[acyl-carrier protein] + H2O  (cytosol)

2. 3R-3-Hydroxybutanoyl-acyl-carrier protein NADP oxidoreductase
   NADP+ + R-3-Hydroxybutanoyl-acyl-carrier protein <=> Acetoacetyl-ACP + H+ + NADPH  (cytosol)
   Genes: AAFOLC_20235

3. Transport by Glut-5 Transporter into Extracellular Space
   D-Glucarate [extracellular space] <=> D-Glucarate [cytosol]

4. Glycerol kinase (reversible)
   ATP + Glycerol => ADP + Glycerol 3-phosphate + H+  (cytosol)
   Genes: AAFOLC_08115